methylaspartate cycle in Stanieria cyanosphaera
Subsystem of Stanieria-Cyanosphaera (paromita98/RECONSTRUCTION-OF-GENOME-SCALE-METABOLIC-MODEL), a genome-scale metabolic model of Stanieria cyanosphaera. It holds 25 reactions and 6 genes.

- H2O + NAD + L-Glutamate <-> H+ + NH3 + NADH + 2-Oxoglutarate in the cytosol. L-Glutamate:NAD+ oxidoreductase (deaminating) (EC 1.4.1.2), no gene assigned.
- H2O + Acetyl-CoA + Oxaloacetate -> H+ + CoA + Citrate in the cytosol. acetyl-CoA:oxaloacetate C-acetyltransferase (thioester-hydrolysing) (EC 2.3.3.3, 2.3.3.16, 2.3.3.1, 4.1.3.7), encoded by NC_019748_1_1416239_1415154.
- Citrate <-> Isocitrate in the cytosol. citrate hydroxymutase (EC 4.2.1.3, 4.2.1.4), encoded by NC_019748_1_3231240_3233834.
- NADP + Isocitrate -> CO2 + 2-Oxoglutarate + NADPH in the cytosol. Isocitrate:NADP+ oxidoreductase (decarboxylating) (EC 1.1.1.42), encoded by NC_019748_1_4218202_4216796.
- NADP + Isocitrate <-> H+ + NADPH + Oxalosuccinate in the cytosol. Isocitrate:NADP+ oxidoreductase (decarboxylating) (EC 1.1.1.42), encoded by NC_019748_1_4218202_4216796.
- H+ + Oxalosuccinate -> CO2 + 2-Oxoglutarate in the cytosol. oxalosuccinate carboxy-lyase (2-oxoglutarate-forming) (EC 1.1.1.42), encoded by NC_019748_1_4218202_4216796.
- NADP + D-threo-Isocitric acid <-> H+ + NADPH + Oxalosuccinate in the cytosol. Isocitrate:NADP+ oxidoreductase (EC 1.1.1.42), encoded by NC_019748_1_4218202_4216796.
- NADP + D-erythro-Isocitric acid <-> H+ + NADPH + Oxalosuccinate in the cytosol. Isocitrate:NADP+ oxidoreductase (EC 1.1.1.42), encoded by NC_019748_1_4218202_4216796.
- Isocitrate <-> H2O + cis-Aconitate in the cytosol. isocitrate hydro-lyase (cis-aconitate-forming) (EC 4.2.1.3, 4.2.1.4), encoded by NC_019748_1_3231240_3233834.
- Citrate <-> H2O + cis-Aconitate in the cytosol. citrate hydro-lyase (cis-aconitate-forming) (EC 4.2.1.3, 4.2.1.4), encoded by NC_019748_1_3231240_3233834.
- D-threo-Isocitric acid <-> H2O + cis-Aconitate in the cytosol. isocitrate hydro-lyase (cis-aconitate-forming) (EC 4.2.1.3, 4.2.1.4), encoded by NC_019748_1_3231240_3233834.
- D-erythro-Isocitric acid <-> H2O + cis-Aconitate in the cytosol. isocitrate hydro-lyase (cis-aconitate-forming) (EC 4.2.1.3, 4.2.1.4), encoded by NC_019748_1_3231240_3233834.
- Citrate <-> D-threo-Isocitric acid in the cytosol. citrate hydroxymutase (EC 4.2.1.3, 4.2.1.4), encoded by NC_019748_1_3231240_3233834.
- NADP + D-threo-Isocitric acid -> CO2 + 2-Oxoglutarate + NADPH in the cytosol. Isocitrate:NADP+ oxidoreductase (decarboxylating) (EC 1.1.1.42), encoded by NC_019748_1_4218202_4216796.
- Citrate <-> D-erythro-Isocitric acid in the cytosol. citrate hydroxymutase (EC 4.2.1.3, 4.2.1.4), encoded by NC_019748_1_3231240_3233834.
- NADP + D-erythro-Isocitric acid -> CO2 + 2-Oxoglutarate + NADPH in the cytosol. Isocitrate:NADP+ oxidoreductase (decarboxylating) (EC 1.1.1.42), encoded by NC_019748_1_4218202_4216796.
- L-Malate <-> H2O + Fumarate in the cytosol. (S)-malate hydro-lyase (fumarate-forming) (EC 4.2.1.2), encoded by NC_019748_1_273229_274602.
- Fumarate + Menaquinol 8 -> Succinate + Menaquinone 8 in the cytosol. fumarate reductase (EC 1.3.5.1), encoded by NC_019748_1_1570805_1570092 and NC_019748_1_2134632_2136218.
- ATP + CoA + Succinate <-> Phosphate + ADP + Succinyl-CoA in the cytosol. Succinate:CoA ligase (ADP-forming) (EC 6.2.1.5), no gene assigned.
- Succinate + Ubiquinone-8 -> Fumarate + Ubiquinol-8 in the cytosol. fumarate reductase complex (i.e. FRD, involved in anaerobic respiration, repressed in aerobic respiration) (EC 1.3.5.1), encoded by NC_019748_1_2134632_2136218.
- Fumarate + 2-Demethylmenaquinol 8 -> Succinate + 2-Demethylmenaquinone 8 in the cytosol. fumarate reductase (EC 1.3.5.1), encoded by NC_019748_1_1570805_1570092 and NC_019748_1_2134632_2136218.
- Succinate + Ubiquinone-6 -> Fumarate + Ubiquinol-6 in the cytosol. Succinic dehydrogenase (EC 1.3.5.1), encoded by NC_019748_1_2134632_2136218.
- Fumarate [cytosol] + mql7 [extracellular space] <-> Succinate [cytosol] + Menaquinone 7 [extracellular space]. succinate dehydrogenase (menaquinol 7:0 proton) (EC 1.3.5.1), encoded by NC_019748_1_1570805_1570092 and NC_019748_1_2134632_2136218.
- Fumarate [cytosol] + methymenaquinol 7 [extracellular space] -> Succinate [cytosol] + methylmenaquinone 7 [extracellular space]. succinate dehydrogenase (methylmenaquinol 7: 0proton) (EC 1.3.5.1), encoded by NC_019748_1_1570805_1570092 and NC_019748_1_2134632_2136218.
- H+ + ATP + CoA + Itaconate <-> Phosphate + ADP + Itaconyl-CoA in the cytosol. Itaconate:CoA ligase (ADP-forming) (EC 6.2.1.5), no gene assigned.

Genes: NC_019748_1_4218202_4216796, NC_019748_1_1416239_1415154, NC_019748_1_273229_274602, NC_019748_1_3231240_3233834, NC_019748_1_1570805_1570092, NC_019748_1_2134632_2136218